One subsystem of bin11.fa_assembly.RAST.mdl (vicru93/Community-scale-metabolic-modelling-in-AD), a genome-scale metabolic model of an organism or community that the file does not name: 28 reactions and 27 genes.
The model file names no subsystems; reactions are grouped by the subsystem or pathway that their identifiers have in BiGG, VMH, KEGG or MetaCyc, so a group may be only a fragment of its pathway.

- H2O + Guanosine 3',5'-bis(diphosphate) => PPi + GDP in the cytosol. guanosine-3',5'-bis(diphosphate) 3'-diphosphohydrolase (EC 3.1.7.2), encoded by bin11.fa_assembly.RAST.CDS.486.
- ATP + AMP + H+ <=> 2 ADP in the cytosol. ATP:AMP phosphotransferase (EC 2.7.4.3), encoded by bin11.fa_assembly.RAST.CDS.194 and bin11.fa_assembly.RAST.CDS.194_mRNA.
- GTP + trdrd => H2O + dGTP + trdox in the cytosol. 2'-Deoxyguanosine 5'-triphosphate:oxydized-thioredoxin 2'-oxidoreductase (EC 1.17.4.2), encoded by bin11.fa_assembly.RAST.CDS.916_mRNA and bin11.fa_assembly.RAST.CDS.1016 and bin11.fa_assembly.RAST.CDS.427 and bin11.fa_assembly.RAST.CDS.1016_mRNA and bin11.fa_assembly.RAST.CDS.916 and bin11.fa_assembly.RAST.CDS.427_mRNA.
- Pyruvate + dGTP <=> Phosphoenolpyruvate + H+ + dGDP in the cytosol. dGTP:pyruvate 2-O-phosphotransferase (EC 2.7.1.40), encoded by bin11.fa_assembly.RAST.CDS.965_mRNA and bin11.fa_assembly.RAST.CDS.965.
- Pyruvate + dATP <=> Phosphoenolpyruvate + H+ + dADP in the cytosol. dATP:pyruvate 2-O-phosphotransferase (EC 2.7.1.40), encoded by bin11.fa_assembly.RAST.CDS.965_mRNA and bin11.fa_assembly.RAST.CDS.965.
- ATP + H+ + dAMP <=> ADP + dADP in the cytosol. ATP:dAMP phosphotransferase (EC 2.7.4.11, 2.7.4.3), encoded by bin11.fa_assembly.RAST.CDS.194 and bin11.fa_assembly.RAST.CDS.194_mRNA.
- H2O + L-Glutamine + PRPP => PPi + L-Glutamate + H+ + 5-Phosphoribosylamine in the cytosol. 5-phosphoribosylamine:diphosphate phospho-alpha-D-ribosyltransferase (glutamate-amidating) (EC 2.4.2.14), encoded by bin11.fa_assembly.RAST.CDS.104 and bin11.fa_assembly.RAST.CDS.104_mRNA.
- H2O + ADPribose => AMP + 2 H+ + ribose-5-phosphate in the cytosol. ADPribose ribophosphohydrolase (EC 3.6.1.13, 3.6.1.21, 3.6.1.-, 3.6.1.53), encoded by bin11.fa_assembly.RAST.CDS.760 and bin11.fa_assembly.RAST.CDS.760_mRNA.
- Pyruvate + GTP => GDP + Phosphoenolpyruvate + H+ in the cytosol. GTP:pyruvate 2-O-phosphotransferase (EC 2.7.1.40), encoded by bin11.fa_assembly.RAST.CDS.965_mRNA and bin11.fa_assembly.RAST.CDS.965.
- ATP + GTP => AMP + 2 H+ + Guanosine 5'-triphosphate,3'-diphosphate in the cytosol. ATP:GTP 3'-diphosphotransferase (EC 2.7.6.5), encoded by bin11.fa_assembly.RAST.CDS.486.
- SAICAR <=> H+ + Fumarate + AICAR in the cytosol. 1-(5'-Phosphoribosyl)-5-amino-4-(N-succinocarboxamide)-imidazole AMP-lyase (EC 4.3.2.2), encoded by bin11.fa_assembly.RAST.CDS.378.
- Adenylosuccinate <=> AMP + Fumarate in the cytosol. N6-(1,2-dicarboxyethyl)AMP AMP-lyase (fumarate-forming) (EC 4.3.2.2), encoded by bin11.fa_assembly.RAST.CDS.378 or bin11.fa_assembly.RAST.CDS.378.
- 10-Formyltetrahydrofolate + AICAR => Tetrahydrofolate + FAICAR in the cytosol. 10-Formyltetrahydrofolate:5'-phosphoribosyl-5-amino-4-imidazolecarboxamide formyltransferase (EC 2.1.2.3), no gene assigned.
- FAICAR => H2O + IMP in the cytosol. IMP 1,2-hydrolase (decyclizing) (EC 3.5.4.10, 2.1.2.3), no gene assigned.
- GTP + L-Aspartate + IMP => Phosphate + GDP + 2 H+ + Adenylosuccinate in the cytosol. IMP:L-aspartate ligase (GDP-forming) (EC 6.3.4.4), encoded by bin11.fa_assembly.RAST.CDS.680_mRNA and bin11.fa_assembly.RAST.CDS.680.
- H2O + GTP => Phosphate + GDP + H+ in the cytosol. GTP phosphohydrolase (vesicle-releasing) (EC 3.6.1.15, 3.6.5.5, 3.6.5.4, 3.6.5.3, 3.6.1.5, 3.6.5.1, 3.6.5.6, 3.6.5.2), encoded by bin11.fa_assembly.RAST.CDS.970_mRNA and bin11.fa_assembly.RAST.CDS.970 and bin11.fa_assembly.RAST.CDS.638 and bin11.fa_assembly.RAST.CDS.638_mRNA.
- GDP + trdrd => H2O + dGDP + trdox in the cytosol. 2'-Deoxyguanosine 5'-diphosphate:oxidized-thioredoxin 2'-oxidoreductase (EC 1.17.4.1), encoded by bin11.fa_assembly.RAST.CDS.429.
- H2O + H+ + Guanine => NH3 + XAN in the cytosol. Guanine aminohydrolase (EC 3.5.4.3), encoded by bin11.fa_assembly.RAST.CDS.225_mRNA and bin11.fa_assembly.RAST.CDS.225.
- H2O + NAD + HYXN <=> NADH + H+ + XAN in the cytosol. hypoxanthine:NAD+ oxidoreductase (EC 1.17.1.4), encoded by bin11.fa_assembly.RAST.CDS.3 and bin11.fa_assembly.RAST.CDS.3_mRNA.
- H2O + NAD + XAN => NADH + H+ + Urate in the cytosol. xanthine:NAD+ oxidoreductase (EC 1.17.1.4, 1.1.1.204), encoded by bin11.fa_assembly.RAST.CDS.3 and bin11.fa_assembly.RAST.CDS.3_mRNA.
- PRPP + XAN => PPi + H+ + XMP in the cytosol. XMP:pyrophosphate phosphoribosyltransferase (EC 2.4.2.22, 2.4.2.8), no gene assigned.
- XMP + ATP + NH3 => PPi + AMP + 3 H+ + GMP in the cytosol. Xanthosine-5'-phosphate:ammonia ligase (AMP-forming) (EC 6.3.4.1, 6.3.5.2), no gene assigned.
- ATP + trdrd => H2O + dATP + trdox in the cytosol. 2'-Deoxyadenosine 5'-triphosphate:oxydized-thioredoxin 2'-oxidoreductase (EC 1.17.4.2), encoded by bin11.fa_assembly.RAST.CDS.916_mRNA and bin11.fa_assembly.RAST.CDS.1016 and bin11.fa_assembly.RAST.CDS.427 and bin11.fa_assembly.RAST.CDS.1016_mRNA and bin11.fa_assembly.RAST.CDS.916 and bin11.fa_assembly.RAST.CDS.427_mRNA.
- 5-Hydroxy-2-oxo-4-ureido-2,5-dihydro-1H-imidazole-5-carboxylate => CO2 + (R)-Allantoin in the cytosol. rxn04457, no gene assigned.
- ATP + H2O => ADP + Phosphate + H+ in the cytosol. ATP hydrolysis (EC 3.6.3.35, 3.6.3.16, 3.6.3.50, 3.6.4.10, 3.6.4.13, 3.6.3.37, 3.6.4.8, 3.6.3.19, 3.6.3.54, 3.6.3.10, 3.6.3.44, 3.6.4.3, 3.6.3.26, 3.6.3.48, 3.6.3.18, 3.6.4.7, 3.6.3.28, 3.6.3.40, 3.6.3.5, 3.6.3.43, 3.6.3.38, 3.6.3.20, 3.6.3.41, 3.6.3.27, 3.6.3.42, 3.6.4.12, 3.6.4.5, 3.6.3.55, 3.6.3.52, 3.6.1.5, 3.6.1.8, 3.6.3.15, 3.6.3.23, 3.6.3.17, 3.6.3.2, 3.6.3.24, 3.6.3.11, 3.6.4.9, 3.6.3.47, 3.6.3.46, 3.6.3.14, 3.6.3.12, 3.6.3.31, 3.6.3.30, 3.6.3.3, 3.6.3.34, 3.6.3.33, 3.6.3.1, 3.6.3.22, 3.6.3.8, 3.6.3.32, 3.6.4.6, 3.6.1.3, 3.6.3.49, 3.6.4.11, 3.6.4.1, 3.6.3.6, 3.6.1.15, 3.6.3.9, 3.6.3.29, 3.6.3.39, 3.6.3.51, 3.6.4.4, 3.6.3.4, 3.6.4.2, 3.6.3.21, 3.6.3.7, 3.6.3.36, 3.6.3.25, 3.6.3.53), no gene assigned.
- H2O + AMP => ribose-5-phosphate + Adenine in the cytosol. AMP phosphoribohydrolase (EC 3.2.2.4), no gene assigned.
- H2O + H+ + Adenine => NH3 + HYXN in the cytosol. Adenine aminohydrolase (EC 3.5.4.2), no gene assigned.
- ATP + GDP => ADP + GTP in the cytosol. ATP:GDP phosphotransferase (EC 2.7.4.6), no gene assigned.

Subsystem: Purine metabolism